A KEGG organism pathway
Organism: Legionella pneumophila subsp. pneumophila LPE509 (Prokaryotes > Bacteria > other Gammaproteobacteria > Legionella)
Derived from the reference map by orthology, which does not show that the pathway is active here.

Genes
- LPE509_01819: DNA polymerase III epsilon subunit [K02342; EC 2.7.7.7]
- LPE509_02245: DNA polymerase III alpha subunit [K02337; EC 2.7.7.7]
- LPE509_00277: DNA polymerase III subunits gamma and tau [K02343; EC 2.7.7.7]
- LPE509_01803: DNA polymerase III delta prime subunit [K02341; EC 2.7.7.7]
- LPE509_01857: DNA polymerase III delta subunit [K02340; EC 2.7.7.7]
- LPE509_00402: DNA polymerase III chi subunit [K02339; EC 2.7.7.7]
- LPE509_03245: DNA polymerase III beta subunit [K02338; EC 2.7.7.7]
- LPE509_02475: Replicative DNA helicase [K02314; EC 5.6.2.3]
- LPE509_00724: DNA primase [K02316; EC 2.7.7.101]
- LPE509_02222: hypothetical protein [K03111]
- LPE509_02878: Single-stranded DNA-binding protein [K03111]
- LPE509_01820: Ribonuclease HI [K03469; EC 3.1.26.4]
- LPE509_01830: Ribonuclease HII [K03470; EC 3.1.26.4]
- LPE509_03140: DNA polymerase I [K02335; EC 2.7.7.7]
- LPE509_02249: DNA ligase [K01972; EC 6.5.1.2]

This pathway is DNA replication - Legionella pneumophila subsp. pneumophila LPE509.
KEGG pathway lpu03030
Class: Genetic Information Processing > Replication and repair
